Cell wall biosynthesis in Escherichia coli HS
Subsystem of AGORA2 Escherichia coli HS, a genome-scale metabolic model of Escherichia coli HS, version 2.01. It holds 39 reactions and 39 genes.

1. R07384 (CDPEAS)
   CMP + 2 H+ + Plasmenylethanolamine <-> 1-Alkenyl-2-acylglycerol + CDP-ethanolamine(1-)  (cytosol)
   Genes: WP_000964131.1 or ECHS_RS00450

2. Ethanolamine ammonia-lyase (ETHAAL), EC 4.3.1.7
   Ethanolamine -> Acetaldehyde + Ammonium  (cytosol)
   Genes: (ECHS_RS12750 or WP_000769961.1) or (ECHS_RS12745 or WP_000372364.1) or (ECHS_RS06155 or WP_000423742.1)

3. Ethanolamine phosphorylase (ETHAP), EC 4.99.1.-
   Ethanolamine + phosphate -> (2-Aminoethyl)phosphonate + Hydrogen peroxide  (cytosol)
   Genes: ECHS_RS17555

4. glucosamine-1-phosphate N-acetyltransferase (G1PACT), EC 2.3.1.157
   Acetyl-CoA + D-Glucosamine 1-phosphate -> N-Acetyl-D-glucosamine 1-phosphate + CoA + H+  (cytosol)
   Genes: 331112.6.3854_5_4.peg

5. glutamine synthetase (uaaAgld) (GLNSP1), EC 6.3.1.2
   ATP + Ammonium + Undecaprenyl-diphospho-N-acetylmuramoyl-(N-acetylglucosamine)-L-alanyl-D-glutamyl-L-lysyl-D-alanyl-D-alanine -> ADP + H+ + phosphate + Undecaprenyl-diphospho-N-acetylmuramoyl-(N-acetylglucosamine)-L-alanyl-D-glutaminyl-L-lysyl-D-alanyl-D-alanine  (cytosol)
   Genes: ECHS_RS20155

6. 3-hydroxybutyryl-CoA dehydrogenase (HBCD), EC 1.1.1.157
   3-hydroxyadipyl-CoA + NAD+ -> 2 H+ + NADH + 3-Oxoadipyl-CoA  (cytosol)

7. Hexadecanoyl(palmitoyl)-glycerol-3-phosphate O-acyltransferase (HDG3PACT)
   Glycerol 3-phosphate + fa6coa,Iso-C16:0 CoA Isohexadecanoyl-CoA <-> 1-hexadecanoyl-sn-glycerol 3-phosphate + CoA  (cytosol)
   Genes: (ECHS_RS21085 or WP_001272796.1) or (ECHS_RS05955 and ECHS_RS15990)

8. phosphoglucosamine mutase (PGAMT), EC 5.4.2.10
   D-Glucosamine 1-phosphate <-> D-Glucosamine 6-phosphate  (cytosol)
   Genes: 331112.6.3286_3.peg

9. Stearoyl-glycerol-3-phosphate O-acyltransferase (SGAT)
   Glycerol 3-phosphate + Stearoyl-CoA (n-C18:0CoA) -> 1-octadecanoyl-sn-glycerol 3-phosphate + CoA  (cytosol)
   Genes: (WP_001272796.1 or ECHS_RS21085) or (ECHS_RS15990 and ECHS_RS05955)

10. Tetradecanoyl-CoA(myristoyl)-glycerol-3-phosphate O-acyltransferase (TDG3PACT)
   Glycerol 3-phosphate + Tetradecanoyl-CoA (n-C14:0CoA) <-> 1-tetradecanoyl-sn-glycerol 3-phosphate + CoA  (cytosol)
   Genes: (WP_001272796.1 or ECHS_RS21085) or (ECHS_RS15990 and ECHS_RS05955)

11. dTDP-4-amino-4,6-dideoxy-D-glucose transaminase (TDPAGTA), EC 2.6.1.59
   dTDP-4-dehydro-6-deoxy-alpha-D-glucose(2-) + L-glutamate -> 2-Oxoglutarate + dTDP-4-amino-4,6-dideoxy-D-galactose  (cytosol)
   Genes: ECHS_RS19745

12. dTDP-4-amino-4,6-dideoxy-D-glucose acetyltransferase (TDPADGAT), EC 2.3.1.210
   Acetyl-CoA + dTDP-4-amino-4,6-dideoxy-D-galactose -> CoA + dTDP-4-acetamido-4,6-dideoxy-D-galactose + H+  (cytosol)
   Genes: ECHS_RS19740

13. DTDP-4-Dehydrorhamnose 3, 5-Epimerase (TDPDRE), EC 5.1.3.13
   dTDP-4-dehydro-6-deoxy-alpha-D-glucose(2-) -> dTDP-4-dehydro-6-deoxy-L-mannose(2-)  (cytosol)
   Genes: WP_001021402.1 or ECHS_RS10815

14. myristoyl-lipoteichoic acid synthesis (n=24), linked, N-acetylglucosamine substituted (TECA5S140), EC 2.7.8.-
   Myristoyllipoteichoic acid (n=24), linked, unsubstituted + 24 UDP-N-acetyl-alpha-D-glucosamine(2-) <-> 24 H+ + Myristoyllipoteichoic acid (n=24), linked, N-acetyl-D-glucosamine + 24 UDP  (cytosol)
   Genes: ECHS_RS19710

15. palmitoyl-lipoteichoic acid synthesis (n=24), linked, N-acetylglucosamine substituted (TECA5S160), EC 2.7.8.-
   Palmitoyllipoteichoic acid (n=24), linked, unsubstituted + 24 UDP-N-acetyl-alpha-D-glucosamine(2-) <-> 24 H+ + Palmitoyllipoteichoic acid (n=24), linked, N-acetyl-D-glucosamine + 24 UDP  (cytosol)
   Genes: ECHS_RS19710

16. stearoyl-lipoteichoic acid synthesis (n=24), linked, N-acetylglucosamine substituted (TECA5S180), EC 2.7.8.-
   Stearoyllipoteichoic acid (n=24), linked, unsubstituted + 24 UDP-N-acetyl-alpha-D-glucosamine(2-) <-> 24 H+ + Stearoyllipoteichoic acid (n=24), linked, N-acetyl-D-glucosamine + 24 UDP  (cytosol)
   Genes: ECHS_RS19710

17. anteisopentadecanoyl-lipoteichoic acid synthesis (n=24), linked, N-acetylglucosamine substituted (TECA5SAI15), EC 2.7.8.-
   Anteisopentadecanoyllipoteichoic acid (n=24), linked, unsubstituted + 24 UDP-N-acetyl-alpha-D-glucosamine(2-) <-> Anteisopentadecanoyllipoteichoic acid (n=24), linked, N-acetyl-D-glucosamine + 24 H+ + 24 UDP  (cytosol)
   Genes: ECHS_RS19710

18. anteisoheptadecanoyl-lipoteichoic acid synthesis (n=24), linked, N-acetylglucosamine substituted (TECA5SAI17), EC 2.7.8.-
   Anteisoheptadecanoyllipoteichoic acid (n=24), linked, unsubstituted + 24 UDP-N-acetyl-alpha-D-glucosamine(2-) <-> Anteisoheptadecanoyllipoteichoic acid (n=24), linked, N-acetyl-D-glucosamine + 24 H+ + 24 UDP  (cytosol)
   Genes: ECHS_RS19710

19. isotetradecanoyl-lipoteichoic acid synthesis (n=24), linked, N-acetylglucosamine substituted (TECA5SI14), EC 2.7.8.-
   Isotetradecanoyllipoteichoic acid (n=24), linked, unsubstituted + 24 UDP-N-acetyl-alpha-D-glucosamine(2-) <-> 24 H+ + Isotetradecanoyllipoteichoic acid (n=24), linked, N-acetyl-D-glucosamine + 24 UDP  (cytosol)
   Genes: ECHS_RS19710

20. isopentadecanoyl-lipoteichoic acid synthesis (n=24), linked, N-acetylglucosamine substituted (TECA5SI15), EC 2.7.8.-
   Isopentadecanoyllipoteichoic acid (n=24), linked, unsubstituted + 24 UDP-N-acetyl-alpha-D-glucosamine(2-) <-> 24 H+ + Isopentadecanoyllipoteichoic acid (n=24), linked, N-acetyl-D-glucosamine + 24 UDP  (cytosol)
   Genes: ECHS_RS19710

21. isohexadecanoyl-lipoteichoic acid synthesis (n=24), linked, N-acetylglucosamine substituted (TECA5SI16), EC 2.7.8.-
   Isohexadecanoyllipoteichoic acid (n=24), linked, unsubstituted + 24 UDP-N-acetyl-alpha-D-glucosamine(2-) <-> 24 H+ + Isohexadecanoyllipoteichoic acid (n=24), linked, N-acetyl-D-glucosamine + 24 UDP  (cytosol)
   Genes: ECHS_RS19710

22. isoheptadecanoyl-lipoteichoic acid synthesis (n=24), linked, N-acetylglucosamine substituted (TECA5SI17), EC 2.7.8.-
   Isoheptadecanoyllipoteichoic acid (n=24), linked, unsubstituted + 24 UDP-N-acetyl-alpha-D-glucosamine(2-) <-> 24 H+ + Isoheptadecanoyllipoteichoic acid (n=24), linked, N-acetyl-D-glucosamine + 24 UDP  (cytosol)
   Genes: ECHS_RS19710

23. UDP-N-acetylenolpyruvoylglucosamine reductase (UAPGR), EC 1.1.1.158
   H+ + NADPH + UDP-N-acetyl-3-O-(1-carboxyvinyl)-D-glucosamine -> NADP+ + UDP-N-acetylmuramate  (cytosol)
   Genes: WP_001016695.1 or ECHS_RS20690

24. UDP-N-acetylmuramoyl-L-alanine synthetase (UAMAS), EC 6.3.2.8
   L-alanine + ATP + UDP-N-acetylmuramate -> ADP + H+ + phosphate + UDP-N-acetylmuramoyl-L-alanine  (cytosol)
   Genes: ECHS_RS00470 or (WP_000919231.1 or WP_000044837.1)

25. UDP-N-acetylmuramoyl-L-alanyl-D-glutamate synthetase (UAMAGS), EC 6.3.2.9
   ATP + D-Glutamate + UDP-N-acetylmuramoyl-L-alanine -> ADP + H+ + phosphate + UDP-N-acetylmuramoyl-L-alanyl-D-glutamate  (cytosol)
   Genes: ECHS_RS00455

26. UDP-N-acetylmuramoyl-L-alanyl-D-glutamate:L-lysine ligase (AMAGLL)
   ATP + L-lysine + UDP-N-acetylmuramoyl-L-alanyl-D-glutamate <-> ADP + H+ + phosphate + UDP-N-acetylmuramoyl-L-alanyl-alpha-D-glutamyl-L-lysine  (cytosol)
   Genes: ECHS_RS15155 or WP_000192742.1

27. UDP-N-acetylmuramoyl-L-alanyl-D-glutamyl-meso-2,6-diaminopimelate synthetase (UAAGDS), EC 6.3.2.13
   meso-2,6-Diaminoheptanedioate + ATP + UDP-N-acetylmuramoyl-L-alanyl-D-glutamate -> ADP + H+ + phosphate + UDP-N-acetylmuramoyl-L-alanyl-D-gamma-glutamyl-meso-2,6-diaminopimelate  (cytosol)
   Genes: ECHS_RS00440

28. UDP-N-acetylmuramoyl-L-alanyl-D-glutamyl-meso-2,6-diaminopimeloyl-D-alanyl-D-alanine synthetase (UGMDDS), EC 6.3.2.15
   D-Alanyl-D-alanine + ATP + UDP-N-acetylmuramoyl-L-alanyl-D-gamma-glutamyl-meso-2,6-diaminopimelate -> ADP + H+ + phosphate + UDP-N-acetylmuramoyl-L-alanyl-D-glutamyl-meso-2,6-diaminopimeloyl-D-alanyl-D-alanine  (cytosol)

29. phospho-N-acetylmuramoyl-pentapeptide-transferase (meso-2,6-diaminopimelate) (PAPPT3), EC 2.7.8.13
   Undecaprenyl phosphate + UDP-N-acetylmuramoyl-L-alanyl-D-glutamyl-meso-2,6-diaminopimeloyl-D-alanyl-D-alanine -> Undecaprenyl-diphospho-N-acetylmuramoyl-L-alanyl-D-glutamyl-meso-2,6-diaminopimeloyl-D-alanyl-D-alanine + UMP  (cytosol)
   Genes: ECHS_RS00450 or WP_000964131.1

30. UDP-N-acetylglucosamine-N-acetylmuramyl-(pentapeptide)pyrophosphoryl-undecaprenol N-acetylglucosamine transferase (UAGPT3), EC 2.4.1.227
   UDP-N-acetyl-alpha-D-glucosamine(2-) + Undecaprenyl-diphospho-N-acetylmuramoyl-L-alanyl-D-glutamyl-meso-2,6-diaminopimeloyl-D-alanyl-D-alanine -> H+ + Undecaprenyl-diphospho-N-acetylmuramoyl-(N-acetylglucosamine)-L-ala-D-glu-meso-2,6-diaminopimeloyl-D-ala-D-ala + UDP  (cytosol)
   Genes: WP_000016569.1 or ECHS_RS00465

31. glutamine synthetase (uaagmda) (GLNSP3), EC 6.3.1.2
   ATP + Ammonium + Undecaprenyl-diphospho-N-acetylmuramoyl-(N-acetylglucosamine)-L-ala-D-glu-meso-2,6-diaminopimeloyl-D-ala-D-ala -> ADP + H+ + phosphate + Undecaprenyl-diphospho-N-acetylmuramoyl-(N-acetylglucosamine)-L-alanyl-D-glutaminyl-meso-2,6-diaminopimeloyl-D-alanyl-D-alanine  (cytosol)
   Genes: ECHS_RS20155

32. Peptidoglycan subunit synthesis (PEPGLY)
   Peptidoglycan polymer (n-1 subunits) + H+ + Undecaprenyl-diphospho-N-acetylmuramoyl-(N-acetylglucosamine)-L-ala-D-glu-meso-2,6-diaminopimeloyl-D-ala-D-ala -> Peptidoglycan polymer (n subunits) + CO2 + Undecaprenyl diphosphate  (cytosol)
   Genes: ECHS_RS00760 or ECHS_RS17690

33. undecaprenyl-diphosphatase (UDCPDP), EC 3.6.1.27
   H2O + Undecaprenyl diphosphate -> H+ + phosphate + Undecaprenyl phosphate  (cytosol)
   Genes: WP_001281927.1 or ECHS_RS15980 or WP_001295291.1

34. UDP-N-acetylglucosamine:undecaprenylphosphate N-acetylglucosamine -1-phosphate transferase (ACGAMT), EC 2.7.8.33
   UDP-N-acetyl-alpha-D-glucosamine(2-) + Undecaprenyl phosphate -> UMP + Undecaprenyl diphospho N-acetyl-glucosamine  (cytosol)
   Genes: ECHS_RS19710

35. phospho-N-acetylmuramoyl-pentapeptide-transferase (gamma-glutamate) (PAPPT2), EC 2.7.8.13
   UDP-N-acetylmuramoyl-L-alanyl-gamma-D-glutamyl-L-lysyl-D-alanyl-D-alanine + Undecaprenyl phosphate -> Undecaprenyl-diphospho-N-acetylmuramoyl-L-alanyl-gamma-D-glutamyl-L-lysyl-D-alanyl-D-alanine + UMP  (cytosol)
   Genes: WP_000964131.1 or ECHS_RS00450

36. UDP-N-acetylglucosamine-N-acetylmuramyl-(pentapeptide)pyrophosphoryl-undecaprenol N-acetylglucosamine transferase (UAGPT2), EC 2.4.1.227
   Undecaprenyl-diphospho-N-acetylmuramoyl-L-alanyl-gamma-D-glutamyl-L-lysyl-D-alanyl-D-alanine + UDP-N-acetyl-alpha-D-glucosamine(2-) -> H+ + Undecaprenyl-diphospho-N-acetylmuramoyl-(N-acetylglucosamine)-L-alanyl-gamma-D-glutamyl-L-lysyl-D-alanyl-D-alanine + UDP  (cytosol)
   Genes: WP_000016569.1 or ECHS_RS00465

37. glutamine synthetase (uaaGgla) (GLNSP2), EC 6.3.1.2
   ATP + Ammonium + Undecaprenyl-diphospho-N-acetylmuramoyl-(N-acetylglucosamine)-L-alanyl-gamma-D-glutamyl-L-lysyl-D-alanyl-D-alanine -> ADP + H+ + phosphate + Undecaprenyl-diphospho-N-acetylmuramoyl-(N-acetylglucosamine)-L-alanyl-D-isoglutaminyl-L-lysyl-D-alanyl-D-alanine  (cytosol)
   Genes: ECHS_RS20155

38. Undecaprenyl diphosphate synthase (UDCPDPS), EC 2.5.1.31
   Farnesyl diphosphate + 8 Isopentenyl diphosphate -> 8 Diphosphate + Undecaprenyl diphosphate  (cytosol)
   Genes: ECHS_RS00875

39. URFGTT, EC 2.1.1.-
   2-Octaprenyl-6-methoxy-1,4-benzoquinone + S-Adenosyl-L-methionine -> 2-Octaprenyl-3-methyl-6-methoxy-1,4-benzoquinone + S-Adenosyl-L-homocysteine + H+  (cytosol)
   Genes: 331112.6.3955_13.peg